One subsystem of Bacteroides_carvme_arul (Aruldoss-Immanuel/Community_model), a genome-scale metabolic model of an organism or community that the file does not name: 4 reactions and 1 gene.
The model file names no subsystems; reactions are grouped by the subsystem or pathway that their identifiers have in BiGG, VMH, KEGG or MetaCyc, so a group may be only a fragment of its pathway.

- 5,6-dihydrouracil + H2O → N-Carbamoyl-beta-alanine + H+ in the cytosol. Dihydropyrimidinase (5,6-dihydrouracil) (EC 3.5.2.2), no gene assigned.
- 5,6-Dihydrothymine + H2O → 3-Ureidoisobutyrate + H+ in the cytosol. Dihydropyrimidinase (dihydrothymine) (EC 3.5.2.2), no gene assigned.
- 3-Ureidoisobutyrate + H2O + 2 H+ → D-3-Amino-isobutanoate + CO2 + Ammonium in the cytosol. Beta-ureidopropionase (D-3-amino-isobutanoate forming), encoded by QMW87833_1.
- 5,6-Dihydrothymine + NADP+ ⇌ H+ + NADPH + Thymine in the cytosol. Dihydrothymin dehydrogenase (NADP) (EC 1.3.1.2), no gene assigned.

Subsystem: Pyrimidine catabolism